One subsystem of Gut microbiome atlas model msp_0078, a genome-scale metabolic model of Prevotella sp. CAG:732 (metagenomic species pangenome msp_0078): 10 reactions.
The model file names no subsystems; reactions are grouped by the subsystem or pathway that their identifiers have in BiGG, VMH, KEGG or MetaCyc, so a group may be only a fragment of its pathway.

- ATP + L-Lysine + UDP-N-acetylmuramoyl-L-alanyl-D-glutamate → ADP + Phosphate + H+ + UDP-N-acetylmuramoyl-L-alanyl-D-glutamyl-L-lysine in the cytosol. UDP-N-acetylmuramoyl-L-alanyl-D-glutamate:L-lysine ligase (EC 6.3.2.7), no gene assigned.
- ATP + Ala-Ala + UDP-N-acetylmuramoyl-L-alanyl-D-glutamyl-L-lysine → ADP + Phosphate + H+ + UDP-N-acetylmuramoyl-L-alanyl-D-glutamyl-L-lysyl-D-alanyl-D-alanine in the cytosol. UDP-N-acetylmuramoyl-L-alanyl-D-glutamyl-L-lysine:alanyl-D-alanine (EC 6.3.2.10), no gene assigned.
- ATP + L-Lysine + UDP-N-acetylmuramoyl-L-alanyl-D-glutamate → ADP + Phosphate + H+ + UDP-N-acetylmuramoyl-L-alanyl-gamma-D-glutamyl-L-lysine in the cytosol. UDP-N-acetylmuramoyl-L-alanyl-D-glutamate:L-lysine ligase (EC 6.3.2.7), no gene assigned.
- ATP + Ala-Ala + UDP-N-acetylmuramoyl-L-alanyl-gamma-D-glutamyl-L-lysine → ADP + Phosphate + H+ + UDPMurAc(oyl-L-Ala-D-gamma-Glu-L-Lys-D-Ala-D-Ala) in the cytosol. UDP-N-acetylmuramoyl-L-alanyl-D-glutamyl-L-lysine:alanyl-D-alanine (EC 6.3.2.10), no gene assigned.
- Undecaprenylphosphate + UDPMurAc(oyl-L-Ala-D-gamma-Glu-L-Lys-D-Ala-D-Ala) ⇌ UMP + MurAc(oyl-L-Ala-D-gamma-Glu-L-Lys-D-Ala-D-Ala)-diphospho- undecaprenol in the cytosol. UDPMurAc(oyl-L-Ala-D-gamma-Glu-L-Lys-D-Ala-D-Ala):undecaprenyl- (EC 2.7.8.13), no gene assigned.
- Undecaprenylphosphate + UDP-N-acetylmuramoyl-L-alanyl-D-glutamyl-6-carboxy-L-lysyl-D-alanyl- D-alanine ⇌ UMP + Undecaprenyl-diphospho-N-acetylmuramoyl-L-alanyl-D-glutamyl-meso-2-6-diaminopimeloyl-D-alanyl-D-alanine in the cytosol. UDPMurAc(oyl-L-Ala-D-gamma-Glu-L-Lys-D-Ala-D-Ala):undecaprenyl- (EC 2.7.8.13), no gene assigned.
- UDP-N-acetylglucosamine + Undecaprenyl-diphospho-N-acetylmuramoyl-L-alanyl-D-glutamyl-meso-2-6-diaminopimeloyl-D-alanyl-D-alanine ⇌ UDP + Undecaprenyl-diphospho-N-acetylmuramoyl--N-acetylglucosamine-L-ala-D-glu-meso-2-6-diaminopimeloyl-D-ala-D-ala in the cytosol. UDP-N-acetylglucosamine-N-acetylmuramyl-(pentapeptide)pyrophosphoryl-undecaprenol N-acetylglucosamine transferase (EC 2.4.1.227), no gene assigned.
- UDP-N-acetylglucosamine + MurAc(oyl-L-Ala-D-gamma-Glu-L-Lys-D-Ala-D-Ala)-diphospho- undecaprenol ⇌ UDP + Undecaprenyl-diphospho-N-acetylmuramoyl-(N-acetylglucosamine)-L-alanyl-gamma-D-glutamyl-L-lysyl-D-alanyl-D-alanine in the cytosol. UDP-N-acetylglucosamine-N-acetylmuramyl-(pentapeptide)pyrophosphoryl-undecaprenol N-acetylglucosamine transferase (EC 2.4.1.227), no gene assigned.
- ATP + NH3 + Undecaprenyl-diphospho-N-acetylmuramoyl-(N-acetylglucosamine)-L-alanyl-gamma-D-glutamyl-L-lysyl-D-alanyl-D-alanine → ADP + Phosphate + H+ + Undecaprenyl-diphospho-N-acetylmuramoyl-(N-acetylglucosamine)-L-alanyl-D-isoglutaminyl-L-lysyl-D-alanyl-D-alanine in the cytosol. Undecaprenyl-diphospho-N-acetylmuramoyl-(N-acetylglucosamine)- (EC 6.3.1.2), no gene assigned.
- H2O + Bactoprenyl diphosphate → Phosphate + H+ + Undecaprenylphosphate in the cytosol. Undecaprenyl-diphosphate phosphohydrolase (EC 3.6.1.27), no gene assigned.

Subsystem: Peptidoglycan biosynthesis